SRR9274690.asm1 (Gibbons-Lab/2021_microbiome_course_data): Transport, Inner Membrane (part 2 of 2)
Organism: an organism or community that the file does not name
201 reactions and 98 genes.
The model file names no subsystems; reactions are grouped by the subsystem or pathway that their identifiers have in BiGG, VMH, KEGG or MetaCyc, so a group may be only a fragment of its pathway.

105. Ammonium transport out via K+ antiport (periplasm) (NH4t4pp)
   Potassium [cytosol] + Ammonium [periplasm] → Potassium [periplasm] + Ammonium [cytosol]
   Genes: k141_56_104

106. Nitrate transport via ABC system (periplasm) (NO3abcpp), EC 3.6.3.26
   ATP [cytosol] + H2O [cytosol] + Nitrate [periplasm] → ADP [cytosol] + H+ [cytosol] + Nitrate [cytosol] + Phosphate [cytosol]
   Genes: k141_42_56

107. Ornithine transport via ABC system (periplasm) (ORNabcpp), EC 3.6.3.21
   ATP [cytosol] + H2O [cytosol] + Ornithine [periplasm] → ADP [cytosol] + H+ [cytosol] + Ornithine [cytosol] + Phosphate [cytosol]
   Genes: k141_87_53 or (k141_49_8 and k141_87_53) or (k141_49_8 and k141_49_9 and k141_87_53) or (k141_49_8 and k141_83_107 and k141_83_53 and k141_83_56)

108. Phosphatidate transport via ABC system (n-C12:0, periplasm) (PA120abcpp)
   ATP [cytosol] + H2O [cytosol] + 1,2-didodecanoyl-sn-glycerol 3-phosphate [cytosol] → ADP [cytosol] + H+ [cytosol] + 1,2-didodecanoyl-sn-glycerol 3-phosphate [periplasm] + Phosphate [cytosol]
   Genes: k141_58_18

109. Phosphatidate transport via ABC system (n-C14:0, periplasm) (PA140abcpp)
   ATP [cytosol] + H2O [cytosol] + 1,2-ditetradecanoyl-sn-glycerol 3-phosphate [cytosol] → ADP [cytosol] + H+ [cytosol] + 1,2-ditetradecanoyl-sn-glycerol 3-phosphate [periplasm] + Phosphate [cytosol]
   Genes: k141_58_18

110. Phosphatidate transport via ABC system (n-C14:1, periplasm) (PA141abcpp)
   ATP [cytosol] + H2O [cytosol] + 1,2-ditetradec-7-enoyl-sn-glycerol 3-phosphate [cytosol] → ADP [cytosol] + H+ [cytosol] + 1,2-ditetradec-7-enoyl-sn-glycerol 3-phosphate [periplasm] + Phosphate [cytosol]
   Genes: k141_58_18

111. Phosphatidate transport via ABC system (n-C16:0, periplasm) (PA160abcpp)
   ATP [cytosol] + H2O [cytosol] + 1,2-dihexadecanoyl-sn-glycerol 3-phosphate [cytosol] → ADP [cytosol] + H+ [cytosol] + 1,2-dihexadecanoyl-sn-glycerol 3-phosphate [periplasm] + Phosphate [cytosol]
   Genes: k141_58_18

112. Phosphatidate transport via ABC system (n-C16:1, periplasm) (PA161abcpp)
   ATP [cytosol] + H2O [cytosol] + 1,2-dihexadec-9-enoyl-sn-glycerol 3-phosphate [cytosol] → ADP [cytosol] + H+ [cytosol] + 1,2-dihexadec-9-enoyl-sn-glycerol 3-phosphate [periplasm] + Phosphate [cytosol]
   Genes: k141_58_18

113. Phosphatidate transport via ABC system (n-C18:0, periplasm) (PA180abcpp)
   ATP [cytosol] + H2O [cytosol] + 1,2-dioctadecanoyl-sn-glycerol 3-phosphate [cytosol] → ADP [cytosol] + H+ [cytosol] + 1,2-dioctadecanoyl-sn-glycerol 3-phosphate [periplasm] + Phosphate [cytosol]
   Genes: k141_58_18

114. Phosphatidate transport via ABC system (n-C18:1, periplasm) (PA181abcpp)
   ATP [cytosol] + H2O [cytosol] + 1,2-dioctadec-11-enoyl-sn-glycerol 3-phosphate [cytosol] → ADP [cytosol] + H+ [cytosol] + 1,2-dioctadec-11-enoyl-sn-glycerol 3-phosphate [periplasm] + Phosphate [cytosol]
   Genes: k141_58_18

115. Phosphatidylethanolamine transport via ABC system (n-C12:0, periplasm) (PE120abcpp)
   ATP [cytosol] + H2O [cytosol] + Phosphatidylethanolamine (didodecanoyl, n-C12:0) [cytosol] → ADP [cytosol] + H+ [cytosol] + Phosphatidylethanolamine (didodecanoyl, n-C12:0) [periplasm] + Phosphate [cytosol]
   Genes: k141_58_18

116. Phosphatidylethanolamine transport via ABC system (n-C14:0, periplasm) (PE140abcpp)
   ATP [cytosol] + H2O [cytosol] + Phosphatidylethanolamine (ditetradecanoyl, n-C14:0) [cytosol] → ADP [cytosol] + H+ [cytosol] + Phosphatidylethanolamine (ditetradecanoyl, n-C14:0) [periplasm] + Phosphate [cytosol]
   Genes: k141_58_18

117. Phosphatidylethanolamine transport via ABC system (n-C14:1, periplasm) (PE141abcpp)
   ATP [cytosol] + H2O [cytosol] + Phosphatidylethanolamine (ditetradec-7-enoyl, n-C14:1) [cytosol] → ADP [cytosol] + H+ [cytosol] + Phosphatidylethanolamine (ditetradec-7-enoyl, n-C14:1) [periplasm] + Phosphate [cytosol]
   Genes: k141_58_18

118. Phosphatidylethanolamine transport via ABC system (n-C16:0, periplasm) (PE160abcpp)
   ATP [cytosol] + H2O [cytosol] + Phosphatidylethanolamine (dihexadecanoyl, n-C16:0) [cytosol] → ADP [cytosol] + H+ [cytosol] + Phosphatidylethanolamine (dihexadecanoyl, n-C16:0) [periplasm] + Phosphate [cytosol]
   Genes: k141_58_18

119. Phosphatidylethanolamine transport via ABC system (n-C16:1, periplasm) (PE161abcpp)
   ATP [cytosol] + H2O [cytosol] + Phosphatidylethanolamine (dihexadec-9enoyl, n-C16:1) [cytosol] → ADP [cytosol] + H+ [cytosol] + Phosphatidylethanolamine (dihexadec-9enoyl, n-C16:1) [periplasm] + Phosphate [cytosol]
   Genes: k141_58_18

120. Phosphatidylethanolamine transport via ABC system (n-C18:0, periplasm) (PE180abcpp)
   ATP [cytosol] + H2O [cytosol] + Phosphatidylethanolamine (dioctadecanoyl, n-C18:0) [cytosol] → ADP [cytosol] + H+ [cytosol] + Phosphatidylethanolamine (dioctadecanoyl, n-C18:0) [periplasm] + Phosphate [cytosol]
   Genes: k141_58_18

121. Phosphatidylethanolamine transport via ABC system (n-C18:1, periplasm) (PE181abcpp)
   ATP [cytosol] + H2O [cytosol] + Phosphatidylethanolamine (dioctadec-11-enoyl, n-C18:1) [cytosol] → ADP [cytosol] + H+ [cytosol] + Phosphatidylethanolamine (dioctadec-11-enoyl, n-C18:1) [periplasm] + Phosphate [cytosol]
   Genes: k141_58_18

122. Phosphatidylglycerol transport via ABC system (n-C12:0, periplasm) (PG120abcpp)
   ATP [cytosol] + H2O [cytosol] + Phosphatidylglycerol (didodecanoyl, n-C12:0) [cytosol] → ADP [cytosol] + H+ [cytosol] + Phosphatidylglycerol (didodecanoyl, n-C12:0) [periplasm] + Phosphate [cytosol]
   Genes: k141_58_18

123. Phosphatidylglycerol transport via ABC system (n-C14:0, periplasm) (PG140abcpp)
   ATP [cytosol] + H2O [cytosol] + Phosphatidylglycerol (ditetradecanoyl, n-C14:0) [cytosol] → ADP [cytosol] + H+ [cytosol] + Phosphatidylglycerol (ditetradecanoyl, n-C14:0) [periplasm] + Phosphate [cytosol]
   Genes: k141_58_18

124. Phosphatidylglycerol transport via ABC system (n-C14:1, periplasm) (PG141abcpp)
   ATP [cytosol] + H2O [cytosol] + Phosphatidylglycerol (ditetradec-7-enoyl, n-C14:1) [cytosol] → ADP [cytosol] + H+ [cytosol] + Phosphatidylglycerol (ditetradec-7-enoyl, n-C14:1) [periplasm] + Phosphate [cytosol]
   Genes: k141_58_18

125. Phosphatidylglycerol transport via ABC system (n-C16:0, periplasm) (PG160abcpp)
   ATP [cytosol] + H2O [cytosol] + Phosphatidylglycerol (dihexadecanoyl, n-C16:0) [cytosol] → ADP [cytosol] + H+ [cytosol] + Phosphatidylglycerol (dihexadecanoyl, n-C16:0) [periplasm] + Phosphate [cytosol]
   Genes: k141_58_18

126. Phosphatidylglycerol transport via ABC system (n-C16:1, periplasm) (PG161abcpp)
   ATP [cytosol] + H2O [cytosol] + Phosphatidylglycerol (dihexadec-9-enoyl, n-C16:1) [cytosol] → ADP [cytosol] + H+ [cytosol] + Phosphatidylglycerol (dihexadec-9-enoyl, n-C16:1) [periplasm] + Phosphate [cytosol]
   Genes: k141_58_18

127. Phosphatidylglycerol transport via ABC system (n-C18:0, periplasm) (PG180abcpp)
   ATP [cytosol] + H2O [cytosol] + Phosphatidylglycerol (dioctadecanoyl, n-C18:0) [cytosol] → ADP [cytosol] + H+ [cytosol] + Phosphatidylglycerol (dioctadecanoyl, n-C18:0) [periplasm] + Phosphate [cytosol]
   Genes: k141_58_18

128. Phosphatidylglycerol transport via ABC system (n-C18:1, periplasm) (PG181abcpp)
   ATP [cytosol] + H2O [cytosol] + Phosphatidylglycerol (dioctadec-11-enoyl, n-C18:1) [cytosol] → ADP [cytosol] + H+ [cytosol] + Phosphatidylglycerol (dioctadec-11-enoyl, n-C18:1) [periplasm] + Phosphate [cytosol]
   Genes: k141_58_18

129. Phosphatidylglycerophosphate transport via ABC system (n-C12:0, periplasm) (PGP120abcpp)
   ATP [cytosol] + H2O [cytosol] + Phosphatidylglycerophosphate (didodecanoyl, n-C12:0) [cytosol] → ADP [cytosol] + H+ [cytosol] + Phosphatidylglycerophosphate (didodecanoyl, n-C12:0) [periplasm] + Phosphate [cytosol]
   Genes: k141_58_18

130. Phosphatidylglycerophosphate transport via ABC system (n-C14:0, periplasm) (PGP140abcpp)
   ATP [cytosol] + H2O [cytosol] + Phosphatidylglycerophosphate (ditetradecanoyl, n-C14:0) [cytosol] → ADP [cytosol] + H+ [cytosol] + Phosphatidylglycerophosphate (ditetradecanoyl, n-C14:0) [periplasm] + Phosphate [cytosol]
   Genes: k141_58_18

131. Phosphatidylglycerophosphate transport via ABC system (n-C14:1, periplasm) (PGP141abcpp)
   ATP [cytosol] + H2O [cytosol] + Phosphatidylglycerophosphate (ditetradec-7-enoyl, n-C14:1) [cytosol] → ADP [cytosol] + H+ [cytosol] + Phosphatidylglycerophosphate (ditetradec-7-enoyl, n-C14:1) [periplasm] + Phosphate [cytosol]
   Genes: k141_58_18

132. Phosphatidylglycerophosphate transport via ABC system (n-C16:0, periplasm) (PGP160abcpp)
   ATP [cytosol] + H2O [cytosol] + Phosphatidylglycerophosphate (dihexadecanoyl, n-C16:0) [cytosol] → ADP [cytosol] + H+ [cytosol] + Phosphatidylglycerophosphate (dihexadecanoyl, n-C16:0) [periplasm] + Phosphate [cytosol]
   Genes: k141_58_18

133. Phosphatidylglycerophosphate transport via ABC system (n-C16:1, periplasm) (PGP161abcpp)
   ATP [cytosol] + H2O [cytosol] + Phosphatidylglycerophosphate (dihexadec-9-enoyl, n-C16:1) [cytosol] → ADP [cytosol] + H+ [cytosol] + Phosphatidylglycerophosphate (dihexadec-9-enoyl, n-C16:1) [periplasm] + Phosphate [cytosol]
   Genes: k141_58_18

134. Phosphatidylglycerophosphate transport via ABC system (n-C18:0, periplasm) (PGP180abcpp)
   ATP [cytosol] + H2O [cytosol] + Phosphatidylglycerophosphate (dioctadecanoyl, n-C18:0) [cytosol] → ADP [cytosol] + H+ [cytosol] + Phosphatidylglycerophosphate (dioctadecanoyl, n-C18:0) [periplasm] + Phosphate [cytosol]
   Genes: k141_58_18

135. Phosphatidylglycerophosphate transport via ABC system (n-C18:1, periplasm) (PGP181abcpp)
   ATP [cytosol] + H2O [cytosol] + Phosphatidylglycerophosphate (dioctadec-11-enoyl, n-C18:1) [cytosol] → ADP [cytosol] + H+ [cytosol] + Phosphatidylglycerophosphate (dioctadec-11-enoyl, n-C18:1) [periplasm] + Phosphate [cytosol]
   Genes: k141_58_18

136. L-phenylalanine reversible transport via proton symport (periplasm) (PHEt2rpp)
   H+ [periplasm] + L-Phenylalanine [periplasm] → H+ [cytosol] + L-Phenylalanine [cytosol]
   Genes: k141_58_43

137. Na+/Propionate symporter (periplasm) (PPAt4pp)
   Sodium [periplasm] + Propionate (n-C3:0) [periplasm] → Sodium [cytosol] + Propionate (n-C3:0) [cytosol]
   Genes: k141_15_37

138. L-proline transport via ABC system (periplasm) (PROabcpp)
   ATP [cytosol] + H2O [cytosol] + L-Proline [periplasm] → ADP [cytosol] + H+ [cytosol] + Phosphate [cytosol] + L-Proline [cytosol]
   Genes: k141_7_8 or k141_87_37 or (k141_83_108 and k141_83_110 and k141_83_55) or (k141_83_229 and k141_83_230 and k141_83_231 and k141_83_232)

139. L-proline reversible transport via proton symport (periplasm) (PROt2rpp)
   H+ [periplasm] + L-Proline [periplasm] → H+ [cytosol] + L-Proline [cytosol]
   Genes: k141_58_43 or k141_83_117

140. Na+/Proline-L symporter (periplasm) (PROt4pp)
   Sodium [periplasm] + L-Proline [periplasm] → Sodium [cytosol] + L-Proline [cytosol]
   Genes: k141_15_37

141. Putrescine transport via ABC system (periplasm) (PTRCabcpp), EC 3.6.3.31
   ATP [cytosol] + H2O [cytosol] + Putrescine [periplasm] → ADP [cytosol] + H+ [cytosol] + Phosphate [cytosol] + Putrescine [cytosol]
   Genes: k141_40_13 or k141_49_15 or k141_55_30 or k141_58_4 or (k141_40_13 and k141_69_27)

142. Putrescine transport in via proton symport (PTRCt2pp)
   H+ [periplasm] + Putrescine [periplasm] → H+ [cytosol] + Putrescine [cytosol]
   Genes: k141_87_21

143. Quinate transport (periplasm) (QUIN2tpp)
   Quinate [periplasm] ⇌ Quinate [cytosol]

144. Quinateproton symport transport (QUINtpp)
   H+ [periplasm] + Quinate [periplasm] → H+ [cytosol] + Quinate [cytosol]
   Genes: k141_56_21

145. R 3 Hydroxy acid transport diffusion C142   periplasm (RHA142tpp)
   3 hydroxy 5Z 8Z tetradecedienic acid [periplasm] ⇌ 3 hydroxy 5Z 8Z tetradecedienic acid [cytosol]

146. D-ribose transport via ABC system (periplasm) (RIBabcpp), EC 3.6.3.17
   ATP [cytosol] + H2O [cytosol] + D-Ribose [periplasm] → ADP [cytosol] + H+ [cytosol] + Phosphate [cytosol] + D-Ribose [cytosol]
   Genes: k141_83_262 or (k141_83_262 and k141_83_94) or (k141_42_14 and k141_58_12 and k141_83_95) or (k141_83_262 and k141_83_95 and k141_83_97) or (k141_83_94 and k141_83_95 and k141_83_97) or (k141_83_95 and k141_83_96 and k141_83_97) or (k141_83_94 and k141_83_95 and k141_83_96 and k141_83_97)

147. Salmochelin S4 transport via ABC system periplasm (SALCHS4abcpp)
   ATP [cytosol] + H2O [cytosol] + Salmochelin-S4 [cytosol] → ADP [cytosol] + H+ [cytosol] + Phosphate [cytosol] + Salmochelin-S4 [periplasm]
   Genes: k141_58_19

148. Shikimate transport in via proton symport (periplasm) (SKMt2pp)
   H+ [periplasm] + Shikimate [periplasm] → H+ [cytosol] + Shikimate [cytosol]
   Genes: k141_56_21

149. Sulfite transport via ABC system (periplasm) (SO3abcpp)
   ATP [cytosol] + H2O [cytosol] + Sulfite [periplasm] → ADP [cytosol] + H+ [cytosol] + Phosphate [cytosol] + Sulfite [cytosol]
   Genes: k141_40_13 or (k141_40_13 and k141_71_10)

150. Sucrose transport via PEP:Pyr  (periplasm) (SUCptspp)
   Phosphoenolpyruvate [cytosol] + Sucrose [periplasm] → Pyruvate [cytosol] + Sucrose 6-phosphate [cytosol]
   Genes: k141_40_62 or k141_71_15

151. Trinitrotoluene transport via diffusion  periplasm to cytosol  irreversible (TNTtpp)
   2 4 6 Trinitrotoluene [periplasm] → 2 4 6 Trinitrotoluene [cytosol]

152. Trehalose transport via PEP:Pyr PTS (periplasm) (TREptspp), EC 2.7.1.69
   Phosphoenolpyruvate [cytosol] + Trehalose [periplasm] → Pyruvate [cytosol] + Alpha,alpha'-Trehalose 6-phosphate [cytosol]
   Genes: k141_40_62

153. L-tryptophan reversible transport via proton symport (periplasm) (TRPt2rpp)
   H+ [periplasm] + L-Tryptophan [periplasm] → H+ [cytosol] + L-Tryptophan [cytosol]
   Genes: k141_58_43

154. L-tyrosine reversible transport via proton symport (periplasm) (TYRt2rpp)
   H+ [periplasm] + L-Tyrosine [periplasm] → H+ [cytosol] + L-Tyrosine [cytosol]
   Genes: k141_58_43

155. UHBZ1t LPAREN pp RPAREN (UHBZ1t_pp)
   4-Hydroxybenzoate [periplasm] + H+ [periplasm] → 4-Hydroxybenzoate [cytosol] + H+ [cytosol]
   Genes: k141_60_81

156. Uric acid transporter (URATEtpp)
   H+ [periplasm] + Urate [periplasm] → H+ [cytosol] + Urate [cytosol]
   Genes: k141_88_243

157. Uracil transport in via proton symport (periplasm) (URAt2pp)
   H+ [periplasm] + Uracil [periplasm] → H+ [cytosol] + Uracil [cytosol]
   Genes: k141_38_59 or k141_88_243

158. Urea transport via facilitate diffusion (periplasm) (UREAtpp)
   Urea [periplasm] ⇌ Urea [cytosol]
   Genes: k141_40_61

159. Xanthine transport in via proton symport (periplasm) (XANt2pp)
   H+ [periplasm] + Xanthine [periplasm] → H+ [cytosol] + Xanthine [cytosol]
   Genes: k141_38_59 or k141_88_243

160. D-xylose transport via ABC system (periplasm) (XYLabcpp)
   ATP [cytosol] + H2O [cytosol] + D-Xylose [periplasm] → ADP [cytosol] + H+ [cytosol] + Phosphate [cytosol] + D-Xylose [cytosol]
   Genes: (k141_83_261 and k141_83_262) or (k141_83_261 and k141_83_262 and k141_83_263)

161. D-xylose transport in via proton symport (periplasm) (XYLt2pp)
   H+ [periplasm] + D-Xylose [periplasm] → H+ [cytosol] + D-Xylose [cytosol]
   Genes: k141_42_17

162. Autoinducer-2 ABC transporter (AI2abcpp)
   ATP [cytosol] + H2O [cytosol] + (2R,4S)-2-methyl-2,3,3,4-tetrahydroxytetrahydrofuran [periplasm] → ADP [cytosol] + H+ [cytosol] + (2R,4S)-2-methyl-2,3,3,4-tetrahydroxytetrahydrofuran [cytosol] + Phosphate [cytosol]
   Genes: k141_57_28 and k141_83_94

163. Quorum signal AI-2 exporter (AI2tpp)
   (2R,4S)-2-methyl-2,3,3,4-tetrahydroxytetrahydrofuran [cytosol] → (2R,4S)-2-methyl-2,3,3,4-tetrahydroxytetrahydrofuran [periplasm]

164. Arsenate reversible transport via symport (periplasm) (ASO4rt2rpp)
   Arsenate [periplasm] + H+ [periplasm] → Arsenate [cytosol] + H+ [cytosol]
   Genes: k141_84_6

165. Arsenate transporter via sodium antiport (periplasm) (ASO4t4pp)
   Arsenate [cytosol] + Sodium [periplasm] → Arsenate [periplasm] + Sodium [cytosol]
   Genes: k141_38_2

166. Choline transport via ABC system (periplasm) (CHLabcpp)
   ATP [cytosol] + Choline [periplasm] + H2O [cytosol] → ADP [cytosol] + Choline [cytosol] + H+ [cytosol] + Phosphate [cytosol]
   Genes: k141_57_32

167. Choline transport via proton antiport (periplasm) (CHLt3pp)
   Choline [cytosol] + H+ [periplasm] → Choline [periplasm] + H+ [cytosol]

168. D-carnitine transport via ABC system (periplasm) (CRNDabcpp)
   ATP [cytosol] + D-Carnitine [periplasm] + H2O [cytosol] → ADP [cytosol] + D-Carnitine [cytosol] + H+ [cytosol] + Phosphate [cytosol]
   Genes: k141_7_8

169. L-carnitine/D-carnitine antiporter (periplasm) (CRNt8pp)
   D-Carnitine [cytosol] + L-Carnitine [periplasm] → D-Carnitine [periplasm] + L-Carnitine [cytosol]

170. D-carnitine outward transport (H+ antiport) (CRNDt2rpp)
   D-Carnitine [periplasm] + H+ [periplasm] → D-Carnitine [cytosol] + H+ [cytosol]
   Genes: k141_83_117

171. Chromate transport via ABC system (periplasm) (CRO4abcpp)
   ATP [cytosol] + Chromate [periplasm] + H2O [cytosol] → ADP [cytosol] + Chromate [cytosol] + H+ [cytosol] + Phosphate [cytosol]
   Genes: k141_40_13 or (k141_40_13 and k141_71_10)

172. Chromate transport out via proton antiport (cytoplasm to periplasm) (CRO4t3pp)
   Chromate [cytosol] + H+ [periplasm] → Chromate [periplasm] + H+ [cytosol]

173. L-cysteine export via ABC system (cytoplasm to periplasm) (CYSabc2pp), EC 3.6.3.21
   ATP [cytosol] + L-Cysteine [cytosol] + H2O [cytosol] → ADP [cytosol] + L-Cysteine [periplasm] + H+ [cytosol] + Phosphate [cytosol]
   Genes: k141_42_19 or (k141_42_19 and k141_58_18) or (k141_42_19 and k141_83_175)

174. L-cysteine uptake via ABC system (periplasm) (CYSabcpp), EC 3.6.3.21
   ATP [cytosol] + L-Cysteine [periplasm] + H2O [cytosol] → ADP [cytosol] + L-Cysteine [cytosol] + H+ [cytosol] + Phosphate [cytosol]
   Genes: (k141_49_9 and k141_83_53 and k141_83_54) or (k141_83_53 and k141_83_54 and k141_83_56)

175. D-arabinose transport via ABC system (periplasm) (DARBabcpp)
   D Arabinose [periplasm] + ATP [cytosol] + H2O [cytosol] → ADP [cytosol] + D Arabinose [cytosol] + H+ [cytosol] + Phosphate [cytosol]
   Genes: k141_83_262 or k141_83_265

176. D-arabinose transport via proton antiport (periplasm) (DARBt3ipp)
   D Arabinose [cytosol] + H+ [periplasm] → D Arabinose [periplasm] + H+ [cytosol]

177. D-arabinose transport via proton symport (periplasm) (DARBt2rpp)
   D Arabinose [periplasm] + H+ [periplasm] → D Arabinose [cytosol] + H+ [cytosol]
   Genes: k141_71_16

178. Glycine betaine transport via ABC system (periplasm) (GLYBabcpp)
   ATP [cytosol] + Glycine betaine [periplasm] + H2O [cytosol] → ADP [cytosol] + Glycine betaine [cytosol] + H+ [cytosol] + Phosphate [cytosol]
   Genes: k141_57_32

179. Glycine betaine transport via proton antiport (periplasm) (GLYBt3pp)
   Glycine betaine [cytosol] + H+ [periplasm] → Glycine betaine [periplasm] + H+ [cytosol]

180. Glycine betaine transport via proton symport (periplasm) (GLYBt2pp)
   Glycine betaine [periplasm] + H+ [periplasm] → Glycine betaine [cytosol] + H+ [cytosol]
   Genes: k141_83_117

181. Glycine transport in via proton symport (periplasm) (GLYt2pp)
   Glycine [periplasm] + H+ [periplasm] → Glycine [cytosol] + H+ [cytosol]
   Genes: k141_58_39

182. Glycine transport via facillitated diffusion (GLYtpp)
   Glycine [cytosol] ⇌ Glycine [periplasm]
   Genes: k141_40_61

183. Glutathione export via ABC system (cytoplasm to periplasm) (GTHRDabc2pp)
   ATP [cytosol] + Reduced glutathione [cytosol] + H2O [cytosol] → ADP [cytosol] + Reduced glutathione [periplasm] + H+ [cytosol] + Phosphate [cytosol]
   Genes: k141_42_19 or k141_58_18 or (k141_42_19 and k141_58_18) or (k141_42_19 and k141_83_175)

184. Reduced glutathione via ABC system (periplasm) (GTHRDabcpp)
   ATP [cytosol] + Reduced glutathione [periplasm] + H2O [cytosol] → ADP [cytosol] + Reduced glutathione [cytosol] + H+ [cytosol] + Phosphate [cytosol]
   Genes: (k141_60_51 and k141_60_89 and k141_60_90) or (k141_60_51 and k141_60_88 and k141_60_89 and k141_60_90)

185. L-isoleucine transport via ABC system (periplasm) (ILEabcpp)
   ATP [cytosol] + H2O [cytosol] + L-Isoleucine [periplasm] → ADP [cytosol] + H+ [cytosol] + L-Isoleucine [cytosol] + Phosphate [cytosol]
   Genes: (k141_83_108 and k141_83_110 and k141_83_55) or (k141_83_229 and k141_83_230 and k141_83_231 and k141_83_232)

186. L-isoleucine transport out via proton antiport (periplasm) (ILEt3pp)
   H+ [periplasm] + L-Isoleucine [cytosol] → H+ [cytosol] + L-Isoleucine [periplasm]
   Genes: k141_70_74

187. L-isoleucine reversible transport via proton symport (periplasm) (ILEt2rpp)
   H+ [periplasm] + L-Isoleucine [periplasm] → H+ [cytosol] + L-Isoleucine [cytosol]
   Genes: k141_57_8

188. L-leucine transport via ABC system (periplasm) (LEUabcpp)
   ATP [cytosol] + H2O [cytosol] + L-Leucine [periplasm] → ADP [cytosol] + H+ [cytosol] + L-Leucine [cytosol] + Phosphate [cytosol]
   Genes: (k141_83_108 and k141_83_110 and k141_83_55) or (k141_83_229 and k141_83_230 and k141_83_231 and k141_83_232)

189. L-leucine transport out via proton antiport (periplasm) (LEUt3pp)
   H+ [periplasm] + L-Leucine [cytosol] → H+ [cytosol] + L-Leucine [periplasm]
   Genes: k141_70_74

190. L-leucine reversible transport via proton symport (periplasm) (LEUt2rpp)
   H+ [periplasm] + L-Leucine [periplasm] → H+ [cytosol] + L-Leucine [cytosol]
   Genes: k141_57_8

191. L-methionine transport via ABC system (periplasm) (METabcpp)
   ATP [cytosol] + H2O [cytosol] + L-Methionine [periplasm] → ADP [cytosol] + H+ [cytosol] + L-Methionine [cytosol] + Phosphate [cytosol]
   Genes: (k141_38_7 and k141_38_8) or (k141_38_8 and k141_38_9) or (k141_83_108 and k141_83_110 and k141_83_55)

192. L-methionine tranport out via proton antiport (periplasm) (METt3pp)
   H+ [periplasm] + L-Methionine [cytosol] → H+ [cytosol] + L-Methionine [periplasm]
   Genes: k141_70_74

193. Manganese transport in via permease (no H+) (MN2tipp)
   Manganese [cytosol] → Manganese [periplasm]
   Genes: k141_40_40

194. Manganese (Mn+2) transport in via proton symport (periplasm) (MNt2pp)
   H+ [periplasm] + Manganese [periplasm] → H+ [cytosol] + Manganese [cytosol]
   Genes: k141_59_20 or k141_65_9

195. Spermidine transport via ABC system (periplasm) (SPMDabcpp), EC 3.6.3.31
   ATP [cytosol] + H2O [cytosol] + Spermidine [periplasm] → ADP [cytosol] + H+ [cytosol] + Phosphate [cytosol] + Spermidine [cytosol]
   Genes: k141_40_13 or k141_55_30 or (k141_40_13 and k141_69_27)

196. Spermidine transport out via proton antiport (periplasm) (SPMDt3pp)
   H+ [periplasm] + Spermidine [cytosol] → H+ [cytosol] + Spermidine [periplasm]

197. L-threonine transport via ABC system (periplasm) (THRabcpp)
   ATP [cytosol] + H2O [cytosol] + L-Threonine [periplasm] → ADP [cytosol] + H+ [cytosol] + Phosphate [cytosol] + L-Threonine [cytosol]
   Genes: k141_83_229 and k141_83_230 and k141_83_231 and k141_83_232

198. L-threonine efflux transport via proton antiport (periplasm) (THRt2pp)
   H+ [periplasm] + L-Threonine [cytosol] → H+ [cytosol] + L-Threonine [periplasm]
   Genes: k141_70_70

199. L-valine transport via ABC system (periplasm) (VALabcpp)
   ATP [cytosol] + H2O [cytosol] + L-Valine [periplasm] → ADP [cytosol] + H+ [cytosol] + Phosphate [cytosol] + L-Valine [cytosol]
   Genes: (k141_83_108 and k141_83_110 and k141_83_55) or (k141_83_229 and k141_83_230 and k141_83_231 and k141_83_232)

200. L-valine transport out via proton antiport (periplasm) (VALt3pp)
   H+ [periplasm] + L-Valine [cytosol] → H+ [cytosol] + L-Valine [periplasm]
   Genes: k141_70_74

201. L-valine reversible transport via proton symport (periplasm) (VALt2rpp)
   H+ [periplasm] + L-Valine [periplasm] → H+ [cytosol] + L-Valine [cytosol]
   Genes: k141_57_8